ubiquinol-8 biosynthesis (eukaryotic) in Succinatimonas sp. UBA6849
Subsystem of 1947574.0 (lanl/friendlyNets), a genome-scale metabolic model of Succinatimonas sp. UBA6849. It holds 3 reactions.
The model file names no subsystems; reactions are grouped by the subsystem or pathway that their identifiers have in BiGG, VMH, KEGG or MetaCyc, so a group may be only a fragment of its pathway.

1. RXN-9277 (rxn25474_c0), EC 1.14.13.-
   NADPH + O2 + H+ + 3-Octaprenyl-4-hydroxybenzoate => 3,4-dihydroxy-5-all-trans-octaprenylbenzoate + H2O + NADP  (cytosol)

2. 3-octaprenyl-4,5-dihydroxybenzoate methyltransferase (rxn22114_c0), EC 2.1.1.114
   S-Adenosyl-L-methionine + 3,4-dihydroxy-5-all-trans-octaprenylbenzoate => S-Adenosyl-homocysteine + H+ + 3-(3,7,11,15,19,23-octamethyltetracosa-2,6,10,14,18,22-hexaenyl) -4-hydroxy-5-methoxy-benzoic acid  (cytosol)

3. RXN-9283 (rxn25479_c0), EC 4.1.1.-
   3-(3,7,11,15,19,23-octamethyltetracosa-2,6,10,14,18,22-hexaenyl) -4-hydroxy-5-methoxy-benzoic acid + H+ => CO2 + 2-Octaprenyl-6-methoxyphenol  (cytosol)